Carbon metabolism - Coxiella burnetii CbuG_Q212
KEGG pathway cbg01200
Organism: Coxiella burnetii CbuG_Q212 (Prokaryotes > Bacteria > other Gammaproteobacteria > Coxiella)
The steps and any description are KEGG's general ones. This genome's genes are matched to them by orthology.
Class: Pathway map

Carbon metabolism is the most basic aspect of life. This map presents an overall view of central carbon metabolism, where the number of carbons is shown for each compound denoted by a circle, excluding a cofactor (CoA, CoM, THF, or THMPT) that is replaced by an asterisk. The map contains carbon utilization pathways of glycolysis (map00010), pentose phosphate pathway (map00030), and citrate cycle (map00020), and six known carbon fixation pathways (map00710 and map00720) as well as some pathways of methane metabolism (map00680). The six carbon fixation pathways are: (1) reductive pentose phosphate cycle (Calvin cycle) in plants and cyanobacteria that perform oxygenic photosynthesis, (2) reductive citrate cycle in photosynthetic green sulfur bacteria and some chemolithoautotrophs, (3) 3-hydroxypropionate bi-cycle in photosynthetic green nonsulfur bacteria, two variants of 4-hydroxybutyrate pathways in Crenarchaeota called (4) hydroxypropionate-hydroxybutyrate cycle and (5) dicarboxylate-hydroxybutyrate cycle, and (6) reductive acetyl-CoA pathway in methanogenic bacteria.

Citrate cycle (TCA cycle, Krebs cycle) (module M00009, complete in this genome)
1. Acetyl-CoA + Oxaloacetate <=> Citrate. Citrate + CoA <=> Acetyl-CoA + H2O + Oxaloacetate (R00351, EC 2.3.3.1, 2.3.3.5). Catalysed by citrate synthase: gltA (CbuG_0605); 2-methylcitrate synthase: prpC (CbuG_1229).
2. Citrate => Isocitrate. Citrate <=> cis-Aconitate + H2O (R01325, EC 4.2.1.3). Catalysed by aconitate hydratase: acnA (CbuG_0101). Then: Isocitrate <=> cis-Aconitate + H2O (R01900, EC 4.2.1.3). Catalysed by aconitate hydratase: acnA. Alternatively: Citrate <=> Isocitrate (R01324, EC 4.2.1.3). Catalysed by aconitate hydratase: acnA.
3. Isocitrate => 2-Oxoglutarate. Isocitrate + NADP+ <=> Oxalosuccinate + NADPH + H+ (R01899, EC 1.1.1.42). Catalysed by isocitrate dehydrogenase: icd (CbuG_0809). Then: Oxalosuccinate <=> 2-Oxoglutarate + CO2 (R00268, EC 1.1.1.42). Catalysed by isocitrate dehydrogenase: icd. Alternatively: Isocitrate + NADP+ <=> 2-Oxoglutarate + CO2 + NADPH + H+ (R00267, EC 1.1.1.42). Catalysed by isocitrate dehydrogenase: icd.
4. 2-Oxoglutarate + Enzyme N6-(lipoyl)lysine => [Dihydrolipoyllysine-residue succinyltransferase] S-succinyldihydrolipoyllysine. 2-Oxoglutarate + Thiamin diphosphate <=> 3-Carboxy-1-hydroxypropyl-ThPP + CO2 (R00621, EC 1.2.4.2). Catalysed by 2-oxoglutarate dehydrogenase E1 component: sucA (CbuG_0614). Then: 3-Carboxy-1-hydroxypropyl-ThPP + Enzyme N6-(lipoyl)lysine <=> [Dihydrolipoyllysine-residue succinyltransferase] S-succinyldihydrolipoyllysine + Thiamin diphosphate (R03316, EC 1.2.4.2). Catalysed by 2-oxoglutarate dehydrogenase E1 component: sucA. Alternatively: 2-Oxoglutarate + Enzyme N6-(lipoyl)lysine <=> [Dihydrolipoyllysine-residue succinyltransferase] S-succinyldihydrolipoyllysine + CO2 (R01700, EC 1.2.4.2). Catalysed by 2-oxoglutarate dehydrogenase E1 component: sucA.
5. [Dihydrolipoyllysine-residue succinyltransferase] S-succinyldihydrolipoyllysine => Succinyl-CoA + Enzyme N6-(dihydrolipoyl)lysine. Succinyl-CoA + Enzyme N6-(dihydrolipoyl)lysine <=> CoA + [Dihydrolipoyllysine-residue succinyltransferase] S-succinyldihydrolipoyllysine (R02570, EC 2.3.1.61). Catalysed by 2-oxoglutarate dehydrogenase E2 component (dihydrolipoamide succinyltransferase): sucB (CbuG_0615).
6. Enzyme N6-(dihydrolipoyl)lysine => Enzyme N6-(lipoyl)lysine. Enzyme N6-(dihydrolipoyl)lysine + NAD+ <=> Enzyme N6-(lipoyl)lysine + NADH + H+ (R07618, EC 1.8.1.4). Catalysed by dihydrolipoyl dehydrogenase: lpdA (CbuG_1549).
7. Succinyl-CoA <=> Succinate. ATP + Succinate + CoA <=> ADP + Orthophosphate + Succinyl-CoA (R00405, EC 6.2.1.5). Catalysed by succinyl-CoA synthetase alpha subunit: sucD (CbuG_0617); succinyl-CoA synthetase beta subunit: sucC (CbuG_0616).
8. Succinate <=> Fumarate. Quinone + Succinate <=> Hydroquinone + Fumarate (R02164, EC 1.3.5.1). Catalysed by succinate dehydrogenase flavoprotein subunit: sdhA (CbuG_0612); succinate dehydrogenase iron-sulfur subunit: sdhB (CbuG_0613); succinate dehydrogenase cytochrome b subunit: sdhC (CbuG_0610); succinate dehydrogenase membrane anchor subunit: sdhD (CbuG_0611).
9. Fumarate <=> (S)-Malate. (S)-Malate <=> Fumarate + H2O (R01082, EC 4.2.1.2). Catalysed by fumarate hydratase, class II: fumC (CbuG_0907).
10. (S)-Malate <=> Oxaloacetate. (S)-Malate + NAD+ <=> Oxaloacetate + NADH + H+ (R00342, EC 1.1.1.37). Catalysed by malate dehydrogenase: mdh (CbuG_0769).

Glycolysis, core module involving three-carbon compounds (module M00002, complete in this genome)
1. Glycerone phosphate <=> D-Glyceraldehyde 3-phosphate. D-Glyceraldehyde 3-phosphate <=> Glycerone phosphate (R01015, EC 5.3.1.1). Catalysed by triosephosphate isomerase (TIM): tpiA (CbuG_0557).
2. D-Glyceraldehyde 3-phosphate <=> 3-Phospho-D-glyceroyl phosphate. D-Glyceraldehyde 3-phosphate + Orthophosphate + NAD+ <=> 3-Phospho-D-glyceroyl phosphate + NADH + H+ (R01061, EC 1.2.1.12). Catalysed by glyceraldehyde 3-phosphate dehydrogenase (phosphorylating): gap (CbuG_0162).
3. 3-Phospho-D-glyceroyl phosphate <=> 3-Phospho-D-glycerate. ATP + 3-Phospho-D-glycerate <=> ADP + 3-Phospho-D-glyceroyl phosphate (R01512, EC 2.7.2.3). Catalysed by phosphoglycerate kinase: pgk (CbuG_0161).
4. 3-Phospho-D-glycerate <=> 2-Phospho-D-glycerate. 2-Phospho-D-glycerate <=> 3-Phospho-D-glycerate (R01518, EC 5.4.2.12). Catalysed by 2,3-bisphosphoglycerate-independent phosphoglycerate mutase: gpmI (CbuG_0475).
5. 2-Phospho-D-glycerate <=> Phosphoenolpyruvate. 2-Phospho-D-glycerate <=> Phosphoenolpyruvate + H2O (R00658, EC 4.2.1.11). Catalysed by enolase 1/2/3: eno (CbuG_0347).
6. Phosphoenolpyruvate => Pyruvate. ATP + Pyruvate <=> ADP + Phosphoenolpyruvate (R00200, EC 2.7.1.40). Catalysed by pyruvate kinase: pyk (CbuG_0160).

Pentose phosphate pathway, non-oxidative phase, fructose-6P => ribose-5P (module M00007, complete in this genome)
1. D-Fructose 6-phosphate + D-Glyceraldehyde 3-phosphate <=> D-Erythrose 4-phosphate + D-Xylulose 5-phosphate (R01067, EC 2.2.1.1). Catalysed by transketolase: tkt (CbuG_0163).
2. D-Erythrose 4-phosphate + D-Fructose 6-phosphate <=> Sedoheptulose 7-phosphate + D-Glyceraldehyde 3-phosphate. Sedoheptulose 7-phosphate + D-Glyceraldehyde 3-phosphate <=> D-Erythrose 4-phosphate + D-Fructose 6-phosphate (R08575, EC 2.2.1.2). Catalysed by transaldolase: CbuG_1328.
3. Sedoheptulose 7-phosphate + D-Glyceraldehyde 3-phosphate <=> D-Ribose 5-phosphate + D-Xylulose 5-phosphate (R01641, EC 2.2.1.1). Catalysed by transketolase: tkt.
4. D-Xylulose 5-phosphate <=> D-Ribulose 5-phosphate. D-Ribulose 5-phosphate <=> D-Xylulose 5-phosphate (R01529, EC 5.1.3.1). Catalysed by ribulose-phosphate 3-epimerase: rpe (CbuG_0247).
5. D-Ribulose 5-phosphate <=> D-Ribose 5-phosphate. D-Ribose 5-phosphate <=> D-Ribulose 5-phosphate (R01056, EC 5.3.1.6). Catalysed by ribose 5-phosphate isomerase A: rpiA (CbuG_0294).

Methylcitrate cycle (module M00982, complete in this genome)
1. Oxaloacetate + Propanoyl-CoA <=> 2-Methylcitrate. 2-Methylcitrate + CoA <=> Propanoyl-CoA + Oxaloacetate + H2O (R00931, EC 2.3.3.5). Catalysed by 2-methylcitrate synthase: prpC.
2. 2-Methylcitrate => 2-Methyl-trans-aconitate. Reaction R11263. No gene is listed for this step.
3. 2-Methyl-trans-aconitate => (Z)-But-2-ene-1,2,3-tricarboxylate. Reaction R11264. No gene is listed for this step.
  Alternative to steps 2-3: 2-Methylcitrate => (Z)-But-2-ene-1,2,3-tricarboxylate. 2-Methylcitrate <=> (Z)-But-2-ene-1,2,3-tricarboxylate + H2O (R04424, EC 4.2.1.79). Catalysed by 2-methylcitrate dehydratase: prpD (CbuG_1092).
4. (Z)-But-2-ene-1,2,3-tricarboxylate <=> (2S,3R)-3-Hydroxybutane-1,2,3-tricarboxylate. (2S,3R)-3-Hydroxybutane-1,2,3-tricarboxylate <=> (Z)-But-2-ene-1,2,3-tricarboxylate + H2O (R04425, EC 4.2.1.99). Catalysed by aconitate hydratase A / 2-methylisocitrate dehydratase: acnA.
5. (2S,3R)-3-Hydroxybutane-1,2,3-tricarboxylate <=> Succinate. (2S,3R)-3-Hydroxybutane-1,2,3-tricarboxylate <=> Pyruvate + Succinate (R00409, EC 4.1.3.30). Catalysed by methylisocitrate lyase: prpB (CbuG_1230).
6. Succinate <=> Fumarate. Reaction R02164 (sdhA, sdhB, sdhC, sdhD), as in step 8 of module M00009.
7. Fumarate <=> (S)-Malate. Reaction R01082 (fumC), as in step 9 of module M00009.
8. (S)-Malate <=> Oxaloacetate. Reaction R00342 (mdh), as in step 10 of module M00009.

Glycine cleavage system (module M00621, complete in this genome)
1. Glycine + Lipoylprotein <=> [Protein]-S8-aminomethyldihydrolipoyllysine + CO2 (R03425, EC 1.4.4.2). Catalysed by glycine cleavage system P protein (glycine dehydrogenase) subunit 1: gvcPA (CbuG_0096); glycine cleavage system P protein (glycine dehydrogenase) subunit 2: gvcPB (CbuG_0095).
2. [Protein]-S8-aminomethyldihydrolipoyllysine + Tetrahydrofolate <=> Dihydrolipoylprotein + 5,10-Methylenetetrahydrofolate + Ammonia (R04125, EC 2.1.2.10). Catalysed by glycine cleavage system T protein (aminomethyltransferase): gvcT (CbuG_0098).
3. Dihydrolipoylprotein => Lipoylprotein. Dihydrolipoylprotein + NAD+ <=> Lipoylprotein + NADH + H+ (R03815, EC 1.8.1.4). Catalysed by dihydrolipoyl dehydrogenase: lpdA.
4. From the substrate of step 2: Glycine + Tetrahydrofolate => Ammonia + 5,10-Methylenetetrahydrofolate. Glycine + Tetrahydrofolate + NAD+ <=> 5,10-Methylenetetrahydrofolate + Ammonia + CO2 + NADH + H+ (R01221, EC 1.4.1.27). Catalysed by glycine cleavage system P protein (glycine dehydrogenase) subunit 1: gvcPA; glycine cleavage system P protein (glycine dehydrogenase) subunit 2: gvcPB; dihydrolipoyl dehydrogenase: lpdA; glycine cleavage system T protein (aminomethyltransferase): gvcT; glycine cleavage system H protein: gvcH (CbuG_0097).

Serine biosynthesis, glycerate-3P => serine (module M00020, complete in this genome)
1. 3-Phospho-D-glycerate => 3-Phosphonooxypyruvate. 3-Phospho-D-glycerate + NAD+ <=> 3-Phosphonooxypyruvate + NADH + H+ (R01513, EC 1.1.1.95). Catalysed by D-3-phosphoglycerate dehydrogenase / 2-oxoglutarate reductase: CbuG_0113.
2. 3-Phosphonooxypyruvate => O-Phospho-L-serine. O-Phospho-L-serine + 2-Oxoglutarate <=> 3-Phosphonooxypyruvate + L-Glutamate (R04173, EC 2.6.1.52). Catalysed by phosphoserine aminotransferase: serC (CbuG_1469).
3. O-Phospho-L-serine => L-Serine. O-Phospho-L-serine + H2O <=> L-Serine + Orthophosphate (R00582, EC 3.1.3.3). Catalysed by phosphoserine phosphatase: CbuG_0111.

Reductive pentose phosphate cycle (Calvin cycle) (module M00165, partly present)
1. CO2 + D-Ribulose 1,5-bisphosphate => 3-Phospho-D-glycerate. Reaction R00024. No gene is listed for this step.
2. 3-Phospho-D-glycerate <=> 3-Phospho-D-glyceroyl phosphate. Reaction R01512 (pgk), as in step 3 of module M00002.
3. 3-Phospho-D-glyceroyl phosphate <=> D-Glyceraldehyde 3-phosphate. Reaction R01061 (gap), as in step 2 of module M00002.
4. D-Glyceraldehyde 3-phosphate <=> Glycerone phosphate. Reaction R01015 (tpiA), as in step 1 of module M00002.
5. D-Glyceraldehyde 3-phosphate + Glycerone phosphate <=> D-Fructose 1,6-bisphosphate. D-Fructose 1,6-bisphosphate <=> Glycerone phosphate + D-Glyceraldehyde 3-phosphate (R01068, EC 4.1.2.13). Catalysed by fructose 1,6-bisphosphate aldolase/phosphatase: CbuG_1498; fructose-bisphosphate aldolase, class II: fbaA (CbuG_0156).
6. D-Fructose 1,6-bisphosphate => D-Fructose 6-phosphate. D-Fructose 1,6-bisphosphate + H2O <=> D-Fructose 6-phosphate + Orthophosphate (R00762, EC 3.1.3.11). Catalysed by fructose 1,6-bisphosphate aldolase/phosphatase: CbuG_1498.
7. D-Fructose 6-phosphate + D-Glyceraldehyde 3-phosphate <=> D-Erythrose 4-phosphate + D-Xylulose 5-phosphate. Reaction R01067 (tkt), as in step 1 of module M00007.
8. D-Erythrose 4-phosphate + Glycerone phosphate => Sedoheptulose 1,7-bisphosphate. Sedoheptulose 1,7-bisphosphate <=> Glycerone phosphate + D-Erythrose 4-phosphate (R01829, EC 4.1.2.13). Catalysed by fructose-bisphosphate aldolase, class II: fbaA.
9. From the product of step 7: D-Erythrose 4-phosphate + D-Fructose 6-phosphate <=> Sedoheptulose 7-phosphate + D-Glyceraldehyde 3-phosphate. Reaction R08575 (CbuG_1328), as in step 2 of module M00007.
10. From the product of step 8: Sedoheptulose 1,7-bisphosphate => Sedoheptulose 7-phosphate. Reaction R01845. No gene is listed for this step.
11. Sedoheptulose 7-phosphate + D-Glyceraldehyde 3-phosphate <=> D-Ribose 5-phosphate + D-Xylulose 5-phosphate. Reaction R01641 (tkt), as in step 3 of module M00007.
12. D-Ribose 5-phosphate <=> D-Ribulose 5-phosphate. Reaction R01056 (rpiA), as in step 5 of module M00007.
13. From the product of step 11: D-Xylulose 5-phosphate <=> D-Ribulose 5-phosphate. Reaction R01529 (rpe), as in step 4 of module M00007.
14. D-Ribulose 5-phosphate => D-Ribulose 1,5-bisphosphate. Reaction R01523. No gene is listed for this step.

Glycolysis (Embden-Meyerhof pathway), glucose => pyruvate (module M00001, partly present)
1. alpha-D-Glucose => alpha-D-Glucose 6-phosphate. Reaction R01786 or R02189 or R09085. No gene is listed for this step.
2. alpha-D-Glucose 6-phosphate <=> D-Fructose 6-phosphate (R13199, EC 5.3.1.9). Catalysed by glucose-6-phosphate isomerase: pgi (CbuG_1153).
3. D-Fructose 6-phosphate => D-Fructose 1,6-bisphosphate. ATP + D-Fructose 6-phosphate <=> ADP + D-Fructose 1,6-bisphosphate (R00756, EC 2.7.1.11). Catalysed by 6-phosphofructokinase 1: pfkA (CbuG_1664); ATP-dependent phosphofructokinase / diphosphate-dependent phosphofructokinase: CbuG_0736.
4. D-Fructose 1,6-bisphosphate <=> Glycerone phosphate + D-Glyceraldehyde 3-phosphate. Reaction R01068 (CbuG_1498, fbaA), as in step 5 of module M00165.
5. Glycerone phosphate <=> D-Glyceraldehyde 3-phosphate. Reaction R01015 (tpiA), as in step 1 of module M00002.
6. D-Glyceraldehyde 3-phosphate <=> 3-Phospho-D-glyceroyl phosphate. Reaction R01061 (gap), as in step 2 of module M00002.
7. 3-Phospho-D-glyceroyl phosphate <=> 3-Phospho-D-glycerate. Reaction R01512 (pgk), as in step 3 of module M00002.
8. 3-Phospho-D-glycerate <=> 2-Phospho-D-glycerate. Reaction R01518 (gpmI), as in step 4 of module M00002.
9. 2-Phospho-D-glycerate <=> Phosphoenolpyruvate. Reaction R00658 (eno), as in step 5 of module M00002.
10. Phosphoenolpyruvate => Pyruvate. Reaction R00200 (pyk), as in step 6 of module M00002.

Semi-phosphorylative Entner-Doudoroff pathway, gluconate => glycerate-3P (module M00308, partly present)
1. D-Gluconic acid => 2-Dehydro-3-deoxy-D-gluconate. Reaction R01538. No gene is listed for this step.
2. 2-Dehydro-3-deoxy-D-gluconate => 2-Dehydro-3-deoxy-6-phospho-D-gluconate. ATP + 2-Dehydro-3-deoxy-D-gluconate <=> ADP + 2-Dehydro-3-deoxy-6-phospho-D-gluconate (R01541, EC 2.7.1.45). Catalysed by 2-dehydro-3-deoxygluconokinase: kdgK (CbuG_0787).
3. 2-Dehydro-3-deoxy-6-phospho-D-gluconate <=> D-Glyceraldehyde 3-phosphate + Pyruvate (R05605, EC 4.1.2.14). Catalysed by 2-dehydro-3-deoxyphosphogluconate aldolase / (4S)-4-hydroxy-2-oxoglutarate aldolase: eda (CbuG_0732).
4. D-Glyceraldehyde 3-phosphate <=> 3-Phospho-D-glyceroyl phosphate. Reaction R01061 (gap), as in step 2 of module M00002.
5. 3-Phospho-D-glyceroyl phosphate <=> 3-Phospho-D-glycerate. Reaction R01512 (pgk), as in step 3 of module M00002.

Further reactions
  Acetyl-CoA => Malonyl-CoA. ATP + Acetyl-CoA + HCO3- <=> ADP + Orthophosphate + Malonyl-CoA (R00742, EC 6.4.1.2). Catalysed by acetyl-CoA carboxylase, biotin carboxylase subunit: accC (CbuG_0107); acetyl-CoA carboxylase carboxyl transferase subunit alpha: accA (CbuG_0499); acetyl-CoA carboxylase carboxyl transferase subunit beta: accD (CbuG_1109); acetyl-CoA carboxylase biotin carboxyl carrier protein: accB (CbuG_0106).
  3-Hydroxypropionyl-CoA => Propenoyl-CoA. 3-Hydroxypropionyl-CoA <=> Propenoyl-CoA + H2O (R03045, EC 4.2.1.17). Catalysed by 3-hydroxyacyl-CoA dehydrogenase / enoyl-CoA hydratase / 3-hydroxybutyryl-CoA epimerase: yfcX (CbuG_1422).
  Crotonoyl-CoA <=> (S)-3-Hydroxybutanoyl-CoA. (S)-3-Hydroxybutanoyl-CoA <=> Crotonoyl-CoA + H2O (R03026, EC 4.2.1.17). Catalysed by 3-hydroxyacyl-CoA dehydrogenase / enoyl-CoA hydratase / 3-hydroxybutyryl-CoA epimerase: yfcX.
  (S)-3-Hydroxybutanoyl-CoA <=> Acetoacetyl-CoA. (S)-3-Hydroxybutanoyl-CoA + NAD+ <=> Acetoacetyl-CoA + NADH + H+ (R01975, EC 1.1.1.35). Catalysed by 3-hydroxyacyl-CoA dehydrogenase / enoyl-CoA hydratase / 3-hydroxybutyryl-CoA epimerase: yfcX.
  Acetoacetyl-CoA <=> Acetyl-CoA. 2 Acetyl-CoA <=> CoA + Acetoacetyl-CoA (R00238, EC 2.3.1.9). Catalysed by acetyl-CoA C-acetyltransferase: CbuG_1031, CbuG_1424.
  Glycine => L-Serine. 5,10-Methylenetetrahydrofolate + Glycine + H2O <=> Tetrahydrofolate + L-Serine (R00945, EC 2.1.2.1). Catalysed by glycine hydroxymethyltransferase: glyA (CbuG_0597).
  (S)-Malate <=> Pyruvate. (S)-Malate + NAD+ <=> Pyruvate + CO2 + NADH + H+ (R00214, EC 1.1.1.38). Catalysed by malate dehydrogenase (oxaloacetate-decarboxylating): sfcA (CbuG_1178).
  10-Formyltetrahydrofolate => 5,10-Methenyltetrahydrofolate. 5,10-Methenyltetrahydrofolate + H2O <=> 10-Formyltetrahydrofolate + H+ (R01655, EC 3.5.4.9). Catalysed by methylenetetrahydrofolate dehydrogenase (NADP+) / methenyltetrahydrofolate cyclohydrolase: folD (CbuG_1693).
  5,10-Methenyltetrahydrofolate => 5,10-Methylenetetrahydrofolate. 5,10-Methylenetetrahydrofolate + NADP+ <=> 5,10-Methenyltetrahydrofolate + NADPH (R01220, EC 1.5.1.5). Catalysed by methylenetetrahydrofolate dehydrogenase (NADP+) / methenyltetrahydrofolate cyclohydrolase: folD.
  5,10-Methylenetetrahydrofolate => 5-Methyltetrahydrofolate. 5-Methyltetrahydrofolate + NAD+ <=> 5,10-Methylenetetrahydrofolate + NADH + H+ (R07168, EC 1.5.1.54). Catalysed by methylenetetrahydrofolate reductase (NADH): metF (CbuG_2052).
  Oxaloacetate => Phosphoenolpyruvate. ATP + Oxaloacetate <=> ADP + Phosphoenolpyruvate + CO2 (R00341, EC 4.1.1.49). Catalysed by phosphoenolpyruvate carboxykinase (ATP): pckA (CbuG_2094).
  O-Acetyl-L-serine + Hydrogen sulfide => L-Cysteine. O-Acetyl-L-serine + Hydrogen sulfide <=> L-Cysteine + Acetate (R00897, EC 2.5.1.47). Catalysed by cysteine synthase: CbuG_2033.
  D-Ribose 5-phosphate <=> 5-Phospho-alpha-D-ribose 1-diphosphate. ATP + D-Ribose 5-phosphate <=> AMP + 5-Phospho-alpha-D-ribose 1-diphosphate (R01049, EC 2.7.6.1). Catalysed by ribose-phosphate pyrophosphokinase: prs (CbuG_0204).
  Pyruvate => Acetyl-CoA. Pyruvate + CoA + NAD+ <=> Acetyl-CoA + CO2 + NADH + H+ (R00209, EC 1.2.1.104). Catalysed by pyruvate dehydrogenase E1 component: aceE (CbuG_1551); dihydrolipoyl dehydrogenase: lpdA; pyruvate dehydrogenase E2 component (dihydrolipoyllysine-residue acetyltransferase): aceF (CbuG_1550).
  Crotonoyl-CoA => Butanoyl-CoA. Butanoyl-CoA + NAD+ <=> Crotonoyl-CoA + NADH + H+ (R01171, EC 1.3.1.44). Catalysed by enoyl-[acyl-carrier protein] reductase / trans-2-enoyl-CoA reductase (NAD+): CbuG_1738.
  2-Oxoglutarate => Succinyl-CoA. 2-Oxoglutarate + CoA + NAD+ <=> Succinyl-CoA + CO2 + NADH + H+ (R08549, EC 1.2.1.105). Catalysed by 2-oxoglutarate dehydrogenase E1 component: sucA; dihydrolipoyl dehydrogenase: lpdA; 2-oxoglutarate dehydrogenase E2 component (dihydrolipoamide succinyltransferase): sucB.
  alpha-D-Glucose 6-phosphate <=> beta-D-Fructose 6-phosphate (R02740, EC 5.3.1.9). Catalysed by glucose-6-phosphate isomerase: pgi.
  L-Serine => Ammonia + Pyruvate. L-Serine <=> Pyruvate + Ammonia (R00220, EC 4.3.1.17). Catalysed by L-serine dehydratase: sdaA (CbuG_1813).
  Links beta-D-Glucose and D-Glucono-1,5-lactone. beta-D-Glucose + NAD+ <=> D-Glucono-1,5-lactone + NADH + H+ (R01520, EC 1.1.1.47). Catalysed by glucose 1-dehydrogenase: CbuG_0495.
  Links beta-D-Glucose and D-Glucono-1,5-lactone. beta-D-Glucose + NADP+ <=> D-Glucono-1,5-lactone + NADPH + H+ (R01521, EC 1.1.1.47). Catalysed by glucose 1-dehydrogenase: CbuG_0495.

Modules complete in this genome
  Serine biosynthesis, glycerate-3P => serine (M00020)
  Citrate cycle, first carbon oxidation, oxaloacetate => 2-oxoglutarate (M00010)
  Citrate cycle, second carbon oxidation, 2-oxoglutarate => oxaloacetate (M00011)
  Glycolysis, core module involving three-carbon compounds (M00002)
  PRPP biosynthesis, ribose-5P => PRPP (M00005)
  Pentose phosphate pathway, non-oxidative phase, fructose-6P => ribose-5P (M00007)
  Citrate cycle (TCA cycle, Krebs cycle) (M00009)
  Glycine cleavage system (M00621)
  Pyruvate oxidation, pyruvate => acetyl-CoA (M00307)
  Methylcitrate cycle (M00982)
